One subsystem of blankName (saracardoso/Metabolic_Models), a genome-scale metabolic model of Homo sapiens: 17 reactions and 27 genes.

1. MAR00454, EC 2.7.1.28
   ATP + glyceraldehyde -> ADP + GAP + H+  (cytosol)
   Evidence: PMID 12125098 Closed in the default model.

2. MAR04315, EC 1.1.1.14
   D-glucitol + NAD+ -> fructose + H+ + NADH  (cytosol)
   Genes: SORD Closed in the default model.

3. MAR04319, EC 2.7.1.1
   ATP + fructose -> ADP + fructose-6-phosphate + H+  (cytosol)
   Genes: HKDC1 or HK1 or HK2 or HK3
   Evidence: PMID 16906315, 7061426, 7150652, 8717435 Closed in the default model.

4. MAR04297, EC 2.7.1.105
   ATP + fructose-6-phosphate -> ADP + fructose-2,6-bisphosphate + H+  (cytosol)
   Genes: PFKFB4 or PFKFB2 or PFKFB1 or PFKFB3
   Evidence: PMID 7506254, 7688733 Closed in the default model.

5. MAR04706, EC 3.1.3.46, 3.1.3.11
   fructose-2,6-bisphosphate + H2O -> fructose-6-phosphate + Pi  (cytosol)
   Genes: TIGAR or DLX4 or PFKFB4 or PFKFB2 or PFKFB1 or PFKFB3
   Evidence: PMID 11245921, 12379646, 15170386, 15581487, 16316985, 2837207 Closed in the default model.

6. MAR04383, EC 5.3.1.8
   fructose-6-phosphate <-> mannose-6-phosphate  (cytosol)
   Genes: MPI
   Evidence: PMID 10571009, 12231825, 15033941, 2085314, 7702210, 8381960

7. MAR04385, EC 5.4.2.8
   mannose-6-phosphate -> mannose-1-phosphate  (cytosol)
   Genes: POLR3H or PMM1 or PMM2
   Evidence: PMID 10593562, 12889654, 15361947

8. MAR04386, EC 2.7.7.22, 2.7.7.13
   GDP + H+ + mannose-1-phosphate -> GDP-mannose + Pi  (cytosol)
   Genes: GMPPA or RNF123 or GMPPB or AMIGO3
   Evidence: PMID 13876695

9. MAR04399, EC 4.2.1.47
   GDP-mannose -> GDP-4-dehydro-6-deoxy-D-mannose + H2O  (cytosol)
   Genes: GMDS
   Evidence: PMID 9893952

10. MAR04400, EC 1.1.1.271
   GDP-4-dehydro-6-deoxy-D-mannose + H+ + NADH -> GDP-L-fucose + NAD+  (cytosol)
   Genes: GFUS
   Evidence: PMID 10410995, 2428310, 9603974

11. MAR04401, EC 2.7.7.30
   GDP-L-fucose + PPi <-> GTP + H+ + L-fucose-1-phosphate  (cytosol)
   Genes: TNNI3K or FPGT or FPGT-TNNI3K
   Evidence: PMID 5646162, 6251080

12. MAR04402, EC 2.7.1.52
   6-deoxy-L-galactose + ATP <-> ADP + H+ + L-fucose-1-phosphate  (cytosol)
   Genes: FCSK
   Evidence: PMID 12056818, 12413479

13. MAR08768, EC 1.1.1.271
   GDP-4-dehydro-6-deoxy-D-mannose + H+ + NADPH -> GDP-L-fucose + NADP+  (cytosol)
   Genes: GFUS

14. MAR04387, EC 2.7.7.13
   GTP + H+ + mannose-1-phosphate -> GDP-mannose + PPi  (cytosol)
   Genes: GMPPA or GMPPB or AMIGO3
   Evidence: PMID 10025667, 8549746, 9451026

15. MAR04316, EC 1.1.1.21
   D-glucitol + NADP+ <-> glucose + H+ + NADPH  (cytosol)
   Genes: AKR1B1 or AKR1B10

16. MAR04490, EC 2.7.1.1
   ATP + mannose -> ADP + H+ + mannose-6-phosphate  (cytosol)
   Genes: HKDC1 or HK1 or HK2 or HK3
   Evidence: PMID 16906315, 7061426, 7150652, 8717435 Closed in the default model.

17. Aldehyde Reductase, EC 1.1.1.21
   D-glucitol + NAD+ -> glucose + H+ + NADH  (cytosol)
   Evidence: PMID 9537432 Closed in the default model.

Genes: PFKFB4, PFKFB2, PFKFB1, PFKFB3, SORD, AKR1B1, AKR1B10, HKDC1, HK1, HK2, HK3, MPI, POLR3H, PMM1, PMM2, GMPPA, RNF123, GMPPB, AMIGO3, GMDS, GFUS, TNNI3K, FPGT, FPGT-TNNI3K, FCSK, TIGAR, DLX4

Subsystem: Fructose and mannose metabolism